262_or_mb1_mdr_rdr_dp_mb2_lib_bz_fix (JorgeAEP/JorgeEspejel_MasterThesis): Anaplerotic Reactions
Organism: an organism or community that the file does not name
8 reactions and 9 genes.
The model file names no subsystems; reactions are grouped by the subsystem or pathway that their identifiers have in BiGG, VMH, KEGG or MetaCyc, so a group may be only a fragment of its pathway.

1. Isocitrate lyase (ICL), EC 4.1.3.1
   Isocitrate → Glyoxylate + Succinate  (cytosol)
   Genes: HEJEAJ_03648

2. Malate synthase (MALS), EC 2.3.3.9
   Acetyl-CoA + Glyoxylate + H2O → CoA + H+ + L-Malate  (cytosol)
   Genes: HEJEAJ_03647

3. Malic enzyme (NAD) (ME1), EC 1.1.1.38, 1.1.1.39
   L-Malate + NAD+ → CO2 + NADH + Pyruvate  (cytosol)
   Genes: HEJEAJ_03612

4. Malic enzyme (NADP) (ME2), EC 1.1.1.40
   L-Malate + NADP+ → CO2 + NADPH + Pyruvate  (cytosol)
   Genes: HEJEAJ_03612

5. Inorganic diphosphatase (PPA), EC 3.6.1.1
   H2O + Diphosphate → H+ + 2 Phosphate  (cytosol)
   Genes: HEJEAJ_00210 or HEJEAJ_00706 or HEJEAJ_00952 or HEJEAJ_02082

6. Inorganic triphosphatase (PPA2), EC 3.6.1.25
   H2O + Inorganic triphosphate → H+ + Phosphate + Diphosphate  (cytosol)
   Genes: HEJEAJ_00952 or HEJEAJ_02082

7. Phosphoenolpyruvate carboxylase (PPC), EC 4.1.1.31
   CO2 + H2O + Phosphoenolpyruvate → H+ + Oxaloacetate + Phosphate  (cytosol)
   Genes: HEJEAJ_00433

8. Phosphoenolpyruvate carboxykinase (PPCK), EC 4.1.1.49
   ATP + Oxaloacetate → ADP + CO2 + Phosphoenolpyruvate  (cytosol)
   Genes: HEJEAJ_00473

Genes: HEJEAJ_03648, HEJEAJ_03647, HEJEAJ_03612, HEJEAJ_00210, HEJEAJ_00706, HEJEAJ_00952, HEJEAJ_02082, HEJEAJ_00433, HEJEAJ_00473